Arginine and proline metabolism in Lacticaseibacillus rhamnosus
Subsystem of Lactobacillus rhamnosus strain Lr053 (Tjmoutinho/Lactobacillus), a genome-scale metabolic model of Lacticaseibacillus rhamnosus. It holds 12 reactions and 12 genes.
The model file names no subsystems; reactions are grouped by the subsystem or pathway that their identifiers have in BiGG, VMH, KEGG or MetaCyc, so a group may be only a fragment of its pathway.

- ATP + L-Glutamate <-> ADP + L-Glutamyl 5-phosphate in the cytosol. ATP:L-glutamate 5-phosphotransferase (EC 2.7.2.11), encoded by 47715__SBML_DOT`SBML_DOT__peg_._564.
- NADPH + H+ + L-Glutamyl 5-phosphate -> NADP + Phosphate + L-Glutamate5-semialdehyde in the cytosol. L-glutamate-5-semialdehyde:NADP+ 5-oxidoreductase (phosphorylating) (EC 1.2.1.41), encoded by 47715__SBML_DOT`SBML_DOT__peg_._2248 or 47715__SBML_DOT`SBML_DOT__peg_._2249.
- L-Glutamate5-semialdehyde -> H2O + H+ + 1-Pyrroline-5-carboxylate in the cytosol. L-glutamate 5-semialdehyde dehydratase (spontaneous), no gene assigned.
- NADP + L-Proline <-> NADPH + 2 H+ + 1-Pyrroline-5-carboxylate in the cytosol. L-Proline:NADP+ 5-oxidoreductase (EC 1.5.1.2), encoded by 47715__SBML_DOT`SBML_DOT__peg_._3472.
- NAD + L-Proline <-> NADH + 2 H+ + 1-Pyrroline-5-carboxylate in the cytosol. L-Proline:NAD+ 5-oxidoreductase (EC 1.5.1.2), encoded by 47715__SBML_DOT`SBML_DOT__peg_._3472.
- L-Glutamate + L-Glutamate5-semialdehyde -> 2-Oxoglutarate + Ornithine in the cytosol. L-Ornithine:2-oxo-acid aminotransferase (EC 2.6.1.13), no gene assigned.
- Ornithine + H+ -> CO2 + Putrescine in the cytosol. L-ornithine carboxy-lyase (putrescine-forming) (EC 4.1.1.17), encoded by 47715__SBML_DOT`SBML_DOT__peg_._1736 or (47715__SBML_DOT`SBML_DOT__peg_._2574 or 47715__SBML_DOT`SBML_DOT__peg_._3517).
- L-Arginine + GABA <-> Ornithine + 4-Guanidinobutanoate in the cytosol. L-Arginine:4-aminobutanoate amidinotransferase (EC 2.1.4.1), encoded by 47715__SBML_DOT`SBML_DOT__peg_._2035 or 47715__SBML_DOT`SBML_DOT__peg_._2299.
- H2O + NADP + gamma-glutamyl-gamma-butyraldehyde -> NADPH + 2 H+ + gamma-Glutamyl-GABA in the cytosol. gamma-glutamyl-gamma aminobutyric acid dehydrogenase (EC 1.2.1.-), encoded by 47715__SBML_DOT`SBML_DOT__peg_._424.
- H2O + 4-Guanidinobutanamide -> NH3 + 4-Guanidinobutanoate in the cytosol. 4-Guanidinobutanamide amidohydrolase (EC 3.5.1.4), encoded by 47715__SBML_DOT`SBML_DOT__peg_._2205 or 47715__SBML_DOT`SBML_DOT__peg_._3112.
- H2O + NAD + 4-Aminobutanal -> NADH + 2 H+ + GABA in the cytosol. 4-aminobutanal:NAD+ 1-oxidoreductase (EC 1.2.1.-, 1.2.1.19, 1.2.1.3), encoded by 47715__SBML_DOT`SBML_DOT__peg_._424.
- H2O + NAD + gamma-glutamyl-gamma-butyraldehyde -> NADH + 2 H+ + gamma-Glutamyl-GABA in the cytosol. rxn05126 (EC 1.2.1.-), encoded by 47715__SBML_DOT`SBML_DOT__peg_._424.